One subsystem of iCbes, Genome-scale metabolic model of Cladicellulosiruptor bescii (zhanglab/GEM-iCbes), a genome-scale metabolic model of an organism or community that the file does not name: 5 reactions and 3 genes.

1. sn-Glycero-3-phosphocholine glycerophosphohydrolase, EC 3.1.4.2, 3.1.4.46
   H2O + sn-Glycero-3-phosphocholine ⇌ H+ + sn-Glycerol 3-phosphate + Choline  (cytosol)
   Genes: Athe_2203

2. sn-Glycerol-3-phosphate:NAD+ 2-oxidoreductase, EC 1.1.1.8, 1.1.1.94
   NAD+ + sn-Glycerol 3-phosphate ⇌ NADH + H+ + Glycerone phosphate  (cytosol)
   Genes: Athe_0930

3. sn-glycerol-1-phosphate:NAD 2-oxidoreductase, EC 1.1.1.261
   NADH + H+ + Glycerone phosphate → NAD+ + sn-Glycerol 1-phosphate  (cytosol)
   Genes: Athe_0802

4. sn-glycerol-1-phosphate:NADP 2-oxidoreductase, EC 1.1.1.261
   NADPH + H+ + Glycerone phosphate → NADP+ + sn-Glycerol 1-phosphate  (cytosol)
   Genes: Athe_0802

5. sn-Glycero-3-phosphoethanolamine glycerophosphohydrolase, EC 3.1.4.2, 3.1.4.46
   H2O + sn-Glycero-3-phosphoethanolamine ⇌ H+ + sn-Glycerol 3-phosphate + Ethanolamine  (cytosol)
   Genes: Athe_2203

Subsystem: "Glycerophospholipid metabolism"